3,6-anhydro-alpha-L-galactopyranose degradation in an organism or community that the file does not name
Subsystem of GCA_042849935.1 (dienerlab/2026_strain_course), a genome-scale metabolic model of an organism or community that the file does not name. It holds 6 reactions and 8 genes.

reaction | equation | compartment | EC | gene rule | PMID
rxn01123_c0: ATP:2-dehydro-3-deoxy-D-gluconate 6-phosphotransferase | ATP + 2-keto-3-deoxygluconate → H+ + ADP + 2-Keto-3-deoxy-6-phosphogluconate | cytosol | 2.7.1.178, 2.7.1.45 | BAABZL010000001_1_2452 | -
rxn03884_c0: 2-dehydro-3-deoxy-D-gluconate-6-phosphate D-glyceraldehyde-3-phosphate-lyase | 2-Keto-3-deoxy-6-phosphogluconate ⇌ Pyruvate + Glyceraldehyde3-phosphate | cytosol | 4.1.2.55, 4.1.2.14 | - | -
rxn00783_c0: 2-dehydro-3-deoxy-D-galactonate-6-phosphate D-glyceraldehyde-3-phosphate-lyase (pyruvate-forming) | 2-Dehydro-3-deoxy-D-galactonate 6-phosphate ⇌ Pyruvate + Glyceraldehyde3-phosphate | cytosol | 4.1.2.55, 4.1.2.14 | - | -
rxn15044_c0: D-4-Hydroxy-2-oxoglutarate glyoxylate-lyase | (2R)-2-hydroxy-4-oxopentanedioate ⇌ Pyruvate + Glyoxalate | cytosol | 4.1.1.112 | BAABZL010000001_1_3465 or BAABZL010000001_1_5319 or BAABZL010000001_1_619 or BAABZL010000001_1_896 or BAABZL010000001_1_897 | -
rxn01124_c0: 2-Dehydro-3-deoxy-D-gluconate:NAD+ 5-oxidoreductase | NAD + 2-keto-3-deoxygluconate ⇌ H+ + NADH + 2,5-Diketo-3-deoxy-D-gluconate | cytosol | 1.1.1.127 | BAABZL010000001_1_1673 or BAABZL010000001_1_4558 | -
rxn15220_c0: ATP:2-dehydro-3-deoxy-D-gluconate 6-phosphotransferase | ATP + 2-keto-3-deoxygluconate → H+ + ADP + 2-Dehydro-3-deoxy-D-galactonate 6-phosphate | cytosol | 2.7.1.178, 2.7.1.45 | BAABZL010000001_1_2452 | -